# Metabolic pathways - Pseudomonas savastanoi pv. phaseolicola 1448A (part 9 of 9)
KEGG pathway psp01100
Organism: Pseudomonas savastanoi pv. phaseolicola 1448A (Prokaryotes > Bacteria > other Gammaproteobacteria > Pseudomonas)
Projected from a reference pathway through KEGG orthologs, so not all of it need apply to this organism.

Further reactions
Peptide <=> L-Proline. Peptide + H2O <=> L-Proline + Peptide (R00135, EC 3.4.11.5). Catalysed by proline iminopeptidase: pip (PSPPH_0357).
(R)-Malate <=> Pyruvate. (R)-Malate + NAD+ <=> Pyruvate + CO2 + NADH + H+ (R00215, EC 1.1.1.83). Catalysed by tartrate dehydrogenase/decarboxylase / D-malate dehydrogenase: PSPPH_1578, PSPPH_2554.
4-Hydroxy-2-oxoglutarate <=> Glyoxylate. 4-Hydroxy-2-oxoglutarate <=> Pyruvate + Glyoxylate (R00470, EC 4.1.3.42). Catalysed by 2-dehydro-3-deoxyphosphogluconate aldolase / (4S)-4-hydroxy-2-oxoglutarate aldolase: eda1.
L-Asparagine <=> L-Aspartate. L-Asparagine + H2O <=> L-Aspartate + Ammonia (R00485, EC 3.5.1.1). Catalysed by L-asparaginase: ansA (PSPPH_5135).
L-Asparagine <=> L-Aspartate. ATP + L-Aspartate + L-Glutamine + H2O <=> AMP + Diphosphate + L-Asparagine + L-Glutamate (R00578, EC 6.3.5.4). Catalysed by asparagine synthase (glutamine-hydrolysing): asnB (PSPPH_1509).
ITP <=> IMP. ITP + H2O <=> IMP + Diphosphate (R00720, EC 3.6.1.66). Catalysed by XTP/dITP diphosphohydrolase: rdgB; nucleoside triphosphate diphosphatase: mazG.
ITP <=> IDP. ATP + IDP <=> ADP + ITP (R00722, EC 2.7.4.6). Catalysed by nucleoside-diphosphate kinase: ndk.
Ethanol <=> Acetaldehyde. Ethanol + NADP+ <=> Acetaldehyde + NADPH + H+ (R00746, EC 1.1.1.2). Catalysed by alcohol dehydrogenase (NADP+): PSPPH_1961, PSPPH_2589.
Ethanol <=> Acetaldehyde. Ethanol + NAD+ <=> Acetaldehyde + NADH + H+ (R00754, EC 1.1.1.1). Catalysed by S-(hydroxymethyl)glutathione dehydrogenase / alcohol dehydrogenase: adhC; alcohol dehydrogenase: adhB.
Mannitol <=> D-Fructose. Mannitol + NAD+ <=> D-Fructose + NADH + H+ (R00868, EC 1.1.1.67). Catalysed by mannitol 2-dehydrogenase: uxuB_xylB.
D-Ribose <=> D-Ribose 5-phosphate. ATP + D-Ribose <=> ADP + D-Ribose 5-phosphate (R01051, EC 2.7.1.15). Catalysed by ribokinase: rbsK (PSPPH_2129).
ADP-ribose <=> D-Ribose 5-phosphate. ADP-ribose + H2O <=> AMP + D-Ribose 5-phosphate (R01054, EC 3.6.1.13, 3.6.1.-). Catalysed by ADP-ribose diphosphatase: PSPPH_0539, mutT2 (PSPPH_2562); ADP compounds hydrolase: PSPPH_0143.
2-Oxosuccinamate <=> Oxaloacetate. 2-Oxosuccinamate + H2O <=> Oxaloacetate + Ammonia (R00348, EC 3.5.1.3). Catalysed by omega-amidase: PSPPH_1326.
Acyl-[acyl-carrier protein] <=> trans-2,3-Dehydroacyl-[acyl-carrier protein]. Acyl-[acyl-carrier protein] + NADP+ <=> trans-2,3-Dehydroacyl-[acyl-carrier protein] + NADPH + H+ (R01404, EC 1.3.1.10). Catalysed by enoyl-[acyl-carrier protein] reductase I: fabI.
5-Methylcytosine <=> Thymine. 5-Methylcytosine + H2O <=> Thymine + Ammonia (R01411, EC 3.5.4.1). Catalysed by cytosine/creatinine deaminase: cdd.
D-Xylose <=> D-Xylulose (R01432, EC 5.3.1.5). Catalysed by xylose isomerase: xylA.
Cob(I)alamin <=> Cobamide coenzyme. ATP + Cob(I)alamin <=> Triphosphate + Cobamide coenzyme (R01492, EC 2.5.1.17). Catalysed by cob(I)alamin adenosyltransferase: PSPPH_4096; cob(I)alamin adenosyltransferase: cobO.
2-Amino-2-deoxy-D-gluconate <=> 2-Dehydro-3-deoxy-D-gluconate. 2-Amino-2-deoxy-D-gluconate <=> 2-Dehydro-3-deoxy-D-gluconate + Ammonia (R01544, EC 4.3.1.9). Catalysed by glucosaminate ammonia-lyase: trxB (PSPPH_1067).
Deoxycytidine <=> dCMP. dCMP + H2O <=> Deoxycytidine + Orthophosphate (R01664, EC 3.1.3.5). Catalysed by 5'-nucleotidase: PSPPH_2046; 5'/3'-nucleotidase: surE.
Pyridoxal <=> Pyridoxamine. Pyridoxamine + H2O + Oxygen <=> Pyridoxal + Ammonia + Hydrogen peroxide (R01710, EC 1.4.3.5). Catalysed by pyridoxamine 5'-phosphate oxidase: pdxH.
Pyridoxal <=> Pyridoxine. Pyridoxine + Oxygen <=> Pyridoxal + Hydrogen peroxide (R01711, EC 1.4.3.5). Catalysed by pyridoxamine 5'-phosphate oxidase: pdxH.
(R)-S-Lactoylglutathione <=> (R)-Lactate. (R)-S-Lactoylglutathione + H2O <=> Glutathione + (R)-Lactate (R01736, EC 3.1.2.6). Catalysed by hydroxyacylglutathione hydrolase: PSPPH_1710.
2-Keto-D-gluconic acid <=> D-Gluconic acid. D-Gluconic acid + NADP+ <=> 2-Keto-D-gluconic acid + NADPH + H+ (R01739, EC 1.1.1.215). Catalysed by glyoxylate/hydroxypyruvate/2-ketogluconate reductase: PSPPH_1099.
O-Acetyl-L-homoserine <=> L-Homoserine. Acetyl-CoA + L-Homoserine <=> CoA + O-Acetyl-L-homoserine (R01776, EC 2.3.1.31). Catalysed by homoserine O-acetyltransferase/O-succinyltransferase: metX.
Quinate <=> 3-Dehydroquinate. Quinate + NAD+ <=> 3-Dehydroquinate + NADH + H+ (R01872, EC 1.1.1.24). Catalysed by quinate/shikimate dehydrogenase (NAD+): PSPPH_2107.
Quinate <=> 3-Dehydroquinate. Quinate + PQQ <=> PQQH2 + 3-Dehydroquinate (R01873, EC 1.1.5.8). Catalysed by quinate dehydrogenase (quinone): quiA.
Imidazole-4-acetaldehyde <=> Imidazole-4-acetate. Imidazole-4-acetaldehyde + NAD+ + H2O <=> Imidazole-4-acetate + NADH + H+ (R04065, EC 1.2.1.3). Catalysed by aldehyde dehydrogenase (NAD+): PSPPH_3324, pcd, PSPPH_3466.
N-Methylhistamine <=> Methylimidazole acetaldehyde. N-Methylhistamine + H2O + Oxygen <=> Methylimidazole acetaldehyde + Ammonia + Hydrogen peroxide (R04674, EC 1.4.3.4). Catalysed by monoamine oxidase: PSPPH_0446, PSPPH_2349.
Nicotinamide-beta-riboside <=> Nicotinamide D-ribonucleotide. Nicotinamide D-ribonucleotide + H2O <=> Nicotinamide-beta-riboside + Orthophosphate (R02323, EC 3.1.3.5). Catalysed by 5'-nucleotidase: PSPPH_2046; 5'/3'-nucleotidase: surE.
Nicotinamide D-ribonucleotide <=> NAD+. NAD+ + H2O <=> AMP + Nicotinamide D-ribonucleotide (R00103, EC 3.6.1.22, 3.6.1.9). Catalysed by NAD+ diphosphatase: PSPPH_2609; nucleoside triphosphate diphosphatase: mazG.
Nicotinamide D-ribonucleotide <=> NAD+. ATP + Nicotinamide D-ribonucleotide <=> Diphosphate + NAD+ (R00137, EC 2.7.7.18). Catalysed by nicotinate-nucleotide adenylyltransferase: nadD.
Nicotinamide D-ribonucleotide <=> Nicotinate D-ribonucleotide. Nicotinamide D-ribonucleotide + H2O <=> Nicotinate D-ribonucleotide + Ammonia (R02322, EC 3.5.1.42). Catalysed by nicotinamide-nucleotide amidase: PSPPH_3806.
2,4-Diketo-3-deoxy-L-fuconate <=> (S)-Lactate. 2,4-Diketo-3-deoxy-L-fuconate + H2O <=> (S)-Lactate + Pyruvate (R10691, EC 3.7.1.26). Catalysed by 2,4-didehydro-3-deoxy-L-rhamnonate hydrolase: PSPPH_4523.
Deoxyuridine <=> dUMP. dUMP + H2O <=> Deoxyuridine + Orthophosphate (R02102, EC 3.1.3.5). Catalysed by 5'-nucleotidase: PSPPH_2046; 5'/3'-nucleotidase: surE.
(R)-Lactaldehyde <=> Methylglyoxal. (R)-Lactaldehyde + NAD+ <=> Methylglyoxal + NADH + H+ (R02527, EC 1.1.1.79). Catalysed by glyoxylate/hydroxypyruvate reductase: PSPPH_5039.
(R)-S-Lactoylglutathione <=> Methylglyoxal. (R)-S-Lactoylglutathione <=> Glutathione + Methylglyoxal (R02530, EC 4.4.1.5). Catalysed by lactoylglutathione lyase: PSPPH_1738, gloA (PSPPH_2267).
beta-D-Fructose 6-phosphate <=> alpha-D-Glucose 6-phosphate. alpha-D-Glucose 6-phosphate <=> beta-D-Fructose 6-phosphate (R02740, EC 5.3.1.9). Catalysed by glucose-6-phosphate isomerase: pgi.
2-Deoxy-D-ribose 5-phosphate <=> D-Glyceraldehyde 3-phosphate. 2-Deoxy-D-ribose 5-phosphate <=> D-Glyceraldehyde 3-phosphate + Acetaldehyde (R01066, EC 4.1.2.4). Catalysed by deoxyribose-phosphate aldolase: deoC (PSPPH_0865).
2-Deoxy-D-ribose 5-phosphate <=> Deoxyribose. 2-Deoxy-D-ribose 5-phosphate + ADP <=> Deoxyribose + ATP (R02750, EC 2.7.1.15). Catalysed by ribokinase: rbsK.
3-Oxoacyl-[acyl-carrier protein] <=> (3R)-3-Hydroxyacyl-[acyl-carrier protein]. (3R)-3-Hydroxyacyl-[acyl-carrier protein] + NADP+ <=> 3-Oxoacyl-[acyl-carrier protein] + NADPH + H+ (R02767, EC 1.1.1.100). Catalysed by 3-oxoacyl-[acyl-carrier protein] reductase: PSPPH_0413, fabG, PSPPH_1847, PSPPH_3931, PSPPH_4080, PSPPH_4651.
(3R)-3-Hydroxyacyl-[acyl-carrier protein] <=> trans-2,3-Dehydroacyl-[acyl-carrier protein]. (3R)-3-Hydroxyacyl-[acyl-carrier protein] <=> trans-2,3-Dehydroacyl-[acyl-carrier protein] + H2O (R10208, EC 4.2.1.59). Catalysed by 3-hydroxyacyl-[acyl-carrier protein] dehydratase / trans-2-decenoyl-[acyl-carrier protein] isomerase: fabA; 3-hydroxyacyl-[acyl-carrier-protein] dehydratase: fabZ.
UDP-N-acetylmuramoyl-L-alanine <=> UDP-N-acetylmuramoyl-L-alanyl-D-glutamate. ATP + UDP-N-acetylmuramoyl-L-alanine + D-Glutamate <=> ADP + Orthophosphate + UDP-N-acetylmuramoyl-L-alanyl-D-glutamate (R02783, EC 6.3.2.9). Catalysed by UDP-N-acetylmuramoylalanine--D-glutamate ligase: murD (PSPPH_4110).
UDP-N-acetylmuramoyl-L-alanyl-gamma-D-glutamyl-L-lysine <=> UDPMurNAc(oyl-L-Ala-D-gamma-Glu-L-Lys-D-Ala-D-Ala). ATP + UDP-N-acetylmuramoyl-L-alanyl-gamma-D-glutamyl-L-lysine + D-Alanyl-D-alanine <=> ADP + Orthophosphate + UDPMurNAc(oyl-L-Ala-D-gamma-Glu-L-Lys-D-Ala-D-Ala) (R04573, EC 6.3.2.10). Catalysed by UDP-N-acetylmuramoyl-tripeptide--D-alanyl-D-alanine ligase: murF.
UDPMurNAc(oyl-L-Ala-D-gamma-Glu-L-Lys-D-Ala-D-Ala) <=> MurAc(oyl-L-Ala-D-gamma-Glu-L-Lys-D-Ala-D-Ala)-diphospho-undecaprenol. UDPMurNAc(oyl-L-Ala-D-gamma-Glu-L-Lys-D-Ala-D-Ala) + di-trans,poly-cis-Undecaprenyl phosphate <=> UMP + MurAc(oyl-L-Ala-D-gamma-Glu-L-Lys-D-Ala-D-Ala)-diphospho-undecaprenol (R05629, EC 2.7.8.13). Catalysed by phospho-N-acetylmuramoyl-pentapeptide-transferase: mraY.
MurAc(oyl-L-Ala-D-gamma-Glu-L-Lys-D-Ala-D-Ala)-diphospho-undecaprenol <=> Undecaprenyl-diphospho-N-acetylmuramoyl-(N-acetylglucosamine)-L-alanyl-gamma-D-glutamyl-L-lysyl-D-alanyl-D-alanine. MurAc(oyl-L-Ala-D-gamma-Glu-L-Lys-D-Ala-D-Ala)-diphospho-undecaprenol + UDP-N-acetyl-alpha-D-glucosamine <=> Undecaprenyl-diphospho-N-acetylmuramoyl-(N-acetylglucosamine)-L-alanyl-gamma-D-glutamyl-L-lysyl-D-alanyl-D-alanine + UDP (R05662, EC 2.4.1.227). Catalysed by UDP-N-acetylglucosamine--N-acetylmuramyl-(pentapeptide) pyrophosphoryl-undecaprenol N-acetylglucosamine transferase: murG.
XTP <=> Xanthosine 5'-phosphate. XTP + H2O <=> Xanthosine 5'-phosphate + Diphosphate (R02720, EC 3.6.1.66). Catalysed by XTP/dITP diphosphohydrolase: rdgB.
5-Hydroxyindoleacetaldehyde <=> Serotonin. Serotonin + H2O + Oxygen <=> 5-Hydroxyindoleacetaldehyde + Ammonia + Hydrogen peroxide (R02908, EC 1.4.3.4). Catalysed by monoamine oxidase: PSPPH_0446, PSPPH_2349.
Pantetheine <=> Pantetheine 4'-phosphate. ATP + Pantetheine <=> ADP + Pantetheine 4'-phosphate (R02971, EC 2.7.1.33). Catalysed by type III pantothenate kinase: PSPPH_4611.
UDP-N-acetylmuramoyl-L-alanine <=> UDP-N-acetylmuramate. ATP + UDP-N-acetylmuramate + L-Alanine <=> ADP + Orthophosphate + UDP-N-acetylmuramoyl-L-alanine (R03193, EC 6.3.2.8). Catalysed by UDP-N-acetylmuramate--alanine ligase: murC (PSPPH_4107).
4-Trimethylammoniobutanal <=> 4-Trimethylammoniobutanoate. 4-Trimethylammoniobutanal + NAD+ + H2O <=> 4-Trimethylammoniobutanoate + NADH + H+ (R03283, EC 1.2.1.3). Catalysed by aldehyde dehydrogenase (NAD+): PSPPH_3324, pcd, PSPPH_3466.
2-Carboxy-2,5-dihydro-5-oxofuran-2-acetate <=> 3-Carboxy-cis,cis-muconate (R03307, EC 5.5.1.2). Catalysed by 3-carboxy-cis,cis-muconate cycloisomerase: pcaB (PSPPH_2099).
3-Carboxy-cis,cis-muconate <=> 3,4-Dihydroxybenzoate. 3,4-Dihydroxybenzoate + Oxygen <=> 3-Carboxy-cis,cis-muconate (R01631, EC 1.13.11.3). Catalysed by protocatechuate 3,4-dioxygenase, alpha subunit: pcaG (PSPPH_2097); protocatechuate 3,4-dioxygenase, beta subunit: pcaH (PSPPH_2096).
2-Carboxy-2,5-dihydro-5-oxofuran-2-acetate <=> 2-Oxo-2,3-dihydrofuran-5-acetate. 2-Carboxy-2,5-dihydro-5-oxofuran-2-acetate <=> 2-Oxo-2,3-dihydrofuran-5-acetate + CO2 (R03470, EC 4.1.1.44). Catalysed by 4-carboxymuconolactone decarboxylase: pcaC1 (PSPPH_2100), pcaC2 (PSPPH_4178).
3'-AMP <=> Adenosine. 3'-AMP + H2O <=> Adenosine + Orthophosphate (R01562, EC 3.1.3.6). Catalysed by 5'/3'-nucleotidase: surE.
3'-UMP <=> Uridine. 3'-UMP + H2O <=> Uridine + Orthophosphate (R01877, EC 3.1.3.6). Catalysed by 5'/3'-nucleotidase: surE.
Cyanate <=> Carbamate. Cyanate + H+ + HCO3- <=> CO2 + Carbamate (R03546, EC 4.2.1.104). Catalysed by cyanate lyase: cynS (PSPPH_3410).
Carbamate <=> Carbamoyl phosphate. ATP + Carbamate <=> ADP + Carbamoyl phosphate (R01395, EC 6.3.5.5). Catalysed by carbamoyl-phosphate synthase large subunit: carB; carbamoyl-phosphate synthase small subunit: carA.
Glutaminyl-tRNA <=> L-Glutamine. ATP + L-Glutamine + tRNA(Gln) <=> AMP + Diphosphate + Glutaminyl-tRNA (R03652, EC 6.1.1.18). Catalysed by glutaminyl-tRNA synthetase: glnS (PSPPH_1678).
Aminoacetone <=> Methylglyoxal. Aminoacetone + H2O + Oxygen <=> Methylglyoxal + Ammonia + Hydrogen peroxide (R02529, EC 1.4.3.4). Catalysed by monoamine oxidase: PSPPH_0446, PSPPH_2349.
Phylloquinone <=> Phylloquinol. Phylloquinone + NADH + H+ <=> Phylloquinol + NAD+ (R03816, EC 1.6.5.2). Catalysed by NAD(P)H dehydrogenase (quinone): PSPPH_3682; NAD(P)H dehydrogenase (quinone): PSPPH_3724; NAD(P)H dehydrogenase (quinone): PSPPH_2860.
Glutaminyl-tRNA <=> L-Glutamyl-tRNA(Gln). Glutaminyl-tRNA + L-Glutamate + Orthophosphate + ADP <=> L-Glutamyl-tRNA(Gln) + L-Glutamine + ATP + H2O (R03905, EC 6.3.5.7). Catalysed by aspartyl-tRNA(Asn)/glutamyl-tRNA(Gln) amidotransferase subunit A: PSPPH_2187, PSPPH_3935, gatA (PSPPH_4174); aspartyl-tRNA(Asn)/glutamyl-tRNA(Gln) amidotransferase subunit B: gatB (PSPPH_4175); aspartyl-tRNA(Asn)/glutamyl-tRNA(Gln) amidotransferase subunit C: gatC (PSPPH_4173).
3'-CMP <=> Cytidine. 3'-CMP + H2O <=> Cytidine + Orthophosphate (R02370, EC 3.1.3.6). Catalysed by 5'/3'-nucleotidase: surE.
2-Hydroxyglutarate <=> 2-Hydroxyglutaryl-CoA. Acetyl-CoA + 2-Hydroxyglutarate <=> Acetate + 2-Hydroxyglutaryl-CoA (R04000, EC 2.8.3.12). Catalysed by glutaconate CoA-transferase, subunit A: catI (PSPPH_4019); glutaconate CoA-transferase, subunit B: catJ (PSPPH_4018).
3-Hydroxyisovaleryl-CoA <=> 3-Methylcrotonyl-CoA. 3-Hydroxyisovaleryl-CoA <=> 3-Methylcrotonyl-CoA + H2O (R04137, EC 4.2.1.17). Catalysed by enoyl-CoA hydratase: PSPPH_2210; 3-hydroxyacyl-CoA dehydrogenase / enoyl-CoA hydratase / 3-hydroxybutyryl-CoA epimerase / enoyl-CoA isomerase: fadB.
(2S,3S)-3-Hydroxy-2-methylbutanoyl-CoA <=> 2-Methylacetoacetyl-CoA. (2S,3S)-3-Hydroxy-2-methylbutanoyl-CoA + NAD+ <=> 2-Methylacetoacetyl-CoA + NADH + H+ (R04203, EC 1.1.1.35). Catalysed by 3-hydroxyacyl-CoA dehydrogenase / enoyl-CoA hydratase / 3-hydroxybutyryl-CoA epimerase / enoyl-CoA isomerase: fadB.
(2S,3S)-3-Hydroxy-2-methylbutanoyl-CoA <=> 2-Methylbut-2-enoyl-CoA. (2S,3S)-3-Hydroxy-2-methylbutanoyl-CoA <=> 2-Methylbut-2-enoyl-CoA + H2O (R04204, EC 4.2.1.17). Catalysed by enoyl-CoA hydratase: PSPPH_2210; 3-hydroxyacyl-CoA dehydrogenase / enoyl-CoA hydratase / 3-hydroxybutyryl-CoA epimerase / enoyl-CoA isomerase: fadB.
2-Methylbut-2-enoyl-CoA <=> (S)-2-Methylbutanoyl-CoA. (S)-2-Methylbutanoyl-CoA + Acceptor <=> 2-Methylbut-2-enoyl-CoA + Reduced acceptor (R03172, EC 1.3.8.7). Catalysed by acyl-CoA dehydrogenase: PSPPH_2632.
Phenylpropanoate <=> cis-3-(Carboxy-ethyl)-3,5-cyclo-hexadiene-1,2-diol. Phenylpropanoate + Oxygen + NADH + H+ <=> cis-3-(Carboxy-ethyl)-3,5-cyclo-hexadiene-1,2-diol + NAD+ (R06782, EC 1.14.12.19). Catalysed by 3-phenylpropionate/trans-cinnamate dioxygenase ferredoxin reductase component: PSPPH_2341; 3-phenylpropionate/trans-cinnamate dioxygenase ferredoxin component: PSPPH_2340.
5-Hydroxyindoleacetaldehyde <=> 5-Hydroxyindoleacetate. 5-Hydroxyindoleacetaldehyde + NAD+ + H2O <=> 5-Hydroxyindoleacetate + H+ + NADH (R04903, EC 1.2.1.3). Catalysed by aldehyde dehydrogenase (NAD+): PSPPH_3324, pcd, PSPPH_3466.
5-Hydroxykynurenamine <=> 4,6-Dihydroxyquinoline. 5-Hydroxykynurenamine + H2O + Oxygen <=> 4,6-Dihydroxyquinoline + Ammonia + Hydrogen peroxide + H2O (R04908, EC 1.4.3.4). Catalysed by monoamine oxidase: PSPPH_0446, PSPPH_2349.
L-Selenocystathionine <=> Selenohomocysteine. L-Selenocystathionine + H2O <=> Selenohomocysteine + Ammonia + Pyruvate (R04941, EC 4.4.1.13). Catalysed by cysteine-S-conjugate beta-lyase: metC.
Selenohomocysteine <=> L-Selenomethionine. Selenohomocysteine + 5-Methyltetrahydropteroyltri-L-glutamate <=> L-Selenomethionine + Tetrahydropteroyltri-L-glutamate (R09365, EC 2.1.1.13). Catalysed by 5-methyltetrahydrofolate--homocysteine methyltransferase: metH.
L-Selenomethionine <=> Selenomethionyl-tRNA(Met). ATP + L-Selenomethionine + tRNA(Met) <=> AMP + Diphosphate + Selenomethionyl-tRNA(Met) (R04773, EC 6.1.1.10). Catalysed by methionyl-tRNA synthetase: metG (PSPPH_1378), mets (PSPPH_2412).
Guanosine 3'-phosphate <=> Guanosine. Guanosine 3'-phosphate + H2O <=> Guanosine + Orthophosphate (R02148, EC 3.1.3.6). Catalysed by 5'/3'-nucleotidase: surE.
trans-3-Chloroacrylic acid <=> trans-3-Chloroallyl aldehyde. trans-3-Chloroallyl aldehyde + H2O <=> trans-3-Chloroacrylic acid + 2 H+ (R05237, EC 1.2.1.3). Catalysed by aldehyde dehydrogenase (NAD+): PSPPH_3324, pcd, PSPPH_3466.
trans-3-Chloroallyl aldehyde <=> trans-3-Chloro-2-propene-1-ol. trans-3-Chloro-2-propene-1-ol + NAD+ <=> trans-3-Chloroallyl aldehyde + NADH + H+ (R05233, EC 1.1.1.1). Catalysed by S-(hydroxymethyl)glutathione dehydrogenase / alcohol dehydrogenase: adhC; alcohol dehydrogenase: adhB.
cis-3-Chloroacrylic acid <=> cis-3-Chloroallyl aldehyde. cis-3-Chloroallyl aldehyde + H2O <=> cis-3-Chloroacrylic acid + 2 H+ (R05238, EC 1.2.1.3). Catalysed by aldehyde dehydrogenase (NAD+): PSPPH_3324, pcd, PSPPH_3466.
cis-3-Chloroallyl aldehyde <=> cis-3-Chloro-2-propene-1-ol. cis-3-Chloro-2-propene-1-ol + NAD+ <=> cis-3-Chloroallyl aldehyde + NADH + H+ (R05234, EC 1.1.1.1). Catalysed by S-(hydroxymethyl)glutathione dehydrogenase / alcohol dehydrogenase: adhC; alcohol dehydrogenase: adhB.
Chloroacetic acid <=> Chloroacetaldehyde. Chloroacetaldehyde + NAD+ + H2O <=> Chloroacetic acid + NADH + H+ (R05286, EC 1.2.1.3). Catalysed by aldehyde dehydrogenase (NAD+): PSPPH_3324, pcd, PSPPH_3466.
Chloroacetic acid <=> Glycolate. Chloroacetic acid + H2O <=> Glycolate + Hydrochloric acid (R05287, EC 3.8.1.2). Catalysed by 2-haloacid dehalogenase: dehII1 (PSPPH_1747), dehII2 (PSPPH_5028).
Biuret <=> Urea-1-carboxylate. Biuret + H2O <=> Urea-1-carboxylate + Ammonia (R05563, EC 3.5.1.84). Catalysed by biuret amidohydrolase: PSPPH_1237.
D-Galactarate <=> 5-Dehydro-4-deoxy-D-glucarate. D-Galactarate <=> 5-Dehydro-4-deoxy-D-glucarate + H2O (R05608, EC 4.2.1.42). Catalysed by galactarate dehydratase: garD (PSPPH_4250).
Cobalt-precorrin 3 <=> Cobalt-precorrin 4. Cobalt-precorrin 3 + S-Adenosyl-L-methionine <=> Cobalt-precorrin 4 + S-Adenosyl-L-homocysteine (R05809, EC 2.1.1.131). Catalysed by cobalt-precorrin 5A hydrolase / cobalt-factor III methyltransferase / precorrin-3B C17-methyltransferase: PSPPH_4457.
L-Allothreonine <=> Glycine. L-Allothreonine <=> Glycine + Acetaldehyde (R06171, EC 4.1.2.48). Catalysed by threonine aldolase: PSPPH_3513.
(R,R)-Tartaric acid <=> 2-Hydroxy-3-oxosuccinate. (R,R)-Tartaric acid + NAD+ <=> 2-Hydroxy-3-oxosuccinate + NADH + H+ (R06180, EC 1.1.1.93). Catalysed by tartrate dehydrogenase/decarboxylase / D-malate dehydrogenase: PSPPH_1578, PSPPH_2554.
1D-chiro-Inositol <=> 1-Keto-D-chiro-inositol. 1D-chiro-Inositol + NAD+ <=> 1-Keto-D-chiro-inositol + NADH + H+ (R09951, EC 1.1.1.369). Catalysed by myo-inositol 2-dehydrogenase / D-chiro-inositol 1-dehydrogenase: PSPPH_2336, iolG.
1-Keto-D-chiro-inositol <=> 2,4,6/3,5-Pentahydroxycyclohexanone (R09952, EC 5.3.99.11). Catalysed by 2-keto-myo-inositol isomerase: PSPPH_3190.
Linamarin <=> Acetone cyanohydrin. Linamarin + H2O <=> Acetone cyanohydrin + beta-D-Glucose (R10040, EC 3.2.1.21). Catalysed by beta-glucosidase: PSPPH_0756, PSPPH_2205, bglX.
Biotin sulfoxide <=> Biotin. Biotin sulfoxide + NADPH + H+ <=> Biotin + NADP+ + H2O (R10127, EC 1.-.-.-). Catalysed by biotin/methionine sulfoxide reductase: PSPPH_3616.
L-Allothreonine <=> L-2-Amino-3-oxobutanoic acid. L-Allothreonine + NADP+ <=> L-2-Amino-3-oxobutanoic acid + NADPH + H+ (R10851, EC 1.1.1.381). Catalysed by 3-hydroxy acid dehydrogenase / malonic semialdehyde reductase: PSPPH_0597.
(S)-2-Aminobutanoate <=> 2-Oxobutanoate. (S)-2-Aminobutanoate + 2-Oxoglutarate <=> 2-Oxobutanoate + L-Glutamate (R10991, EC 2.6.1.42). Catalysed by branched-chain amino acid aminotransferase: ilvE.
(S)-2-Aminobutanoate <=> gamma-L-Glutamyl-L-2-aminobutyrate. ATP + L-Glutamate + (S)-2-Aminobutanoate <=> ADP + Orthophosphate + gamma-L-Glutamyl-L-2-aminobutyrate (R10993, EC 6.3.2.2). Catalysed by glutamate---cysteine ligase: gshA.
gamma-L-Glutamyl-L-2-aminobutyrate <=> Ophthalmate. ATP + gamma-L-Glutamyl-L-2-aminobutyrate + Glycine <=> ADP + Orthophosphate + Ophthalmate (R10994, EC 6.3.2.3). Catalysed by glutathione synthase: gshB.
H. pylori KDO2-lipid IVA <=> Stearoyl-KDO2-lipid IVA. Octadecanoyl-[acyl-carrier protein] + H. pylori KDO2-lipid IVA <=> Stearoyl-KDO2-lipid IVA + Acyl-carrier protein (R12193, EC 2.3.1.-). Catalysed by Kdo2-lipid IVA lauroyltransferase/acyltransferase: PSPPH_0014, htrB.
Acyl-[acyl-carrier protein] <=> Acyl phosphate. Acyl-[acyl-carrier protein] + Orthophosphate <=> Acyl phosphate + Acyl-carrier protein (R12240, EC 2.3.1.274). Catalysed by phosphate acyltransferase: plsX (PSPPH_1639).
Daidzin <=> Daidzein. Daidzin + H2O <=> Daidzein + beta-D-Glucose (R13051, EC 3.2.1.21). Catalysed by beta-glucosidase: PSPPH_0756, PSPPH_2205, bglX.
Triuret <=> 1-Carboxybiuret. Triuret + H2O <=> 1-Carboxybiuret + Ammonia (R13636, EC 3.5.2.-). Catalysed by triuret hydrolase: PSPPH_1235.
Acyl-[acyl-carrier protein] + Malonyl-[acyl-carrier protein] <=> 3-Oxoacyl-[acyl-carrier protein] + CO2 + Acyl-carrier protein (R02768, EC 2.3.1.179, 2.3.1.41). Catalysed by 3-oxoacyl-[acyl-carrier-protein] synthase I: PSPPH_0415, fabB; 3-oxoacyl-[acyl-carrier-protein] synthase II: PSPPH_0412, fabF, PSPPH_4547.

Other genes on the map
ccoN (PSPPH_3337): cytochrome c oxidase, cbb3-type, subunit I [K00404; EC 7.1.1.9]
ccoO (PSPPH_3338): cytochrome c oxidase, cbb3-type, subunit II [K00405]
ccoP (PSPPH_3340): cytochrome c oxidase, cbb3-type, subunit III [K00406]
ccoQ (PSPPH_3339): cytochrome c oxidase, cbb3-type, subunit IV [K00407]
PSPPH_0092: fatty acid desaturase [K00507; EC 1.14.19.1]
atpB (PSPPH_5213): ATP synthase F0, A subunit [K02108]
atpF (PSPPH_5211): ATP synthase F0, B subunit [K02109]
atpE (PSPPH_5212): ATP synthase F0, C subunit [K02110]
atpA (PSPPH_5209): ATP synthase F1, alpha subunit [K02111; EC 7.1.2.2, 7.2.2.1]
atpD (PSPPH_5207): ATP synthase F1, beta subunit [K02112; EC 7.1.2.2, 7.2.2.1]
atpH (PSPPH_5210): ATP synthase F1, delta subunit [K02113]
atpC (PSPPH_5206): ATP synthase F1, epsilon subunit [K02114]
atpG (PSPPH_5208): ATP synthase F1, gamma subunit [K02115]
PSPPH_0272: cytochrome c oxidase assembly protein, CtaG/Cox11 family [K02258]
cyoC (PSPPH_1212): cytochrome o ubiquinol oxidase, subunit III [K02299]
cyoD (PSPPH_1213): cytochrome o ubiquinol oxidase, subunit IV [K02300]
rfaC (PSPPH_0511): lipopolysaccharide heptosyltransferase I [K02841; EC 2.4.99.23]
rfaF (PSPPH_0510): ADP-heptose--LPS heptosyltransferase II [K02843; EC 2.4.99.24]
rfaG (PSPPH_0512): lipopolysaccharide core biosynthesis protein RfaG [K02844; EC 2.4.1.-]
rfaP (PSPPH_0513): lipopolysaccharide kinase RfaP [K02848; EC 2.7.1.235]
ftsI (PSPPH_4114): peptidoglycan glycolsyltranferase FtsI [K03587; EC 3.4.16.4]
mtgA (PSPPH_4777): monofunctional biosynthetic peptidoglycan transglycosylase [K03814; EC 2.4.99.28]
vanA (PSPPH_2475): vanillate monooxygenase, oxygenase subunit [K03862; EC 1.14.13.82]
vanB (PSPPH_2474): vanillate monooxygenase, oxidoreductase subunit [K03863]
ndh (PSPPH_0809): NADH dehydrogenase [K03885; EC 1.6.5.9]
PSPPH_0868: penicillin-binding protein 1B [K05365; EC 2.4.99.28, 3.4.16.4]
PSPPH_0389: penicillin-binding protein [K05366; EC 2.4.99.28, 3.4.16.4]
pbpC (PSPPH_4430): penicillin-binding protein 1C [K05367; EC 2.4.99.28]
PSPPH_2858: penicillin-binding protein [K05515; EC 3.4.16.4]
mrdA (PSPPH_4407): penicillin-binding protein 2 [K05515; EC 3.4.16.4]
PSPPH_4402: D-alanyl-D-alanine carboxypeptidase [K07258; EC 3.4.16.4]
dacB (PSPPH_2081): D-alanyl-D-alanine carboxypeptidase/D-alanyl-D-alanine-endopeptidase [K07259; EC 3.4.16.4, 3.4.21.-]
cycA (PSPPH_1839): cytochrome c2 [K08738]
PSPPH_2415: lysine N6-hydroxylase/L-ornithine N5-oxygenase family protein [K10531; EC 1.14.13.195, 1.14.13.196]
PSPPH_3024: N-acylglucosamine 2-epimerase (GlcNAc 2-epimerase) superfamily [K18479; EC 5.3.1.31]
PSPPH_4772: conserved hypothetical protein [K21830; EC 3.1.3.75]
PSPPH_2751: achromobactin biosynthetic protein AcsD [K28704; EC 6.3.2.-]
PSPPH_2752: LysA [K28705; EC 4.1.1.-]
PSPPH_4883: fumarylacetoacetate hydrolase family protein [K29029; EC 5.3.2.2]

Modules complete in this genome
Valine/isoleucine biosynthesis, pyruvate => valine / 2-oxobutanoate => isoleucine (M00019)
Serine biosynthesis, glycerate-3P => serine (M00020)
Cysteine biosynthesis, serine => cysteine (M00021)
Shikimate pathway, phosphoenolpyruvate + erythrose-4P => chorismate (M00022)
Tryptophan biosynthesis, chorismate => tryptophan (M00023)
Phenylalanine biosynthesis, chorismate => phenylpyruvate => phenylalanine (M00024)
Riboflavin biosynthesis, plants and bacteria, GTP => riboflavin/FMN/FAD (M00125)
Tetrahydrofolate biosynthesis, GTP => THF (M00126)
Histidine biosynthesis, PRPP => histidine (M00026)
Ornithine biosynthesis, glutamate => ornithine (M00028)
De novo purine biosynthesis, PRPP + glutamine => IMP (M00048)
Adenine ribonucleotide biosynthesis, IMP => ADP,ATP (M00049)
Guanine ribonucleotide biosynthesis, IMP => GDP,GTP (M00050)
Pyrimidine ribonucleotide biosynthesis, UMP => UDP/UTP,CDP/CTP (M00052)
Cytochrome c oxidase, cbb3-type (M00156)
Deoxyribonucleotide biosynthesis, ADP/GDP/CDP/UDP => dATP/dGTP/dCTP/dUTP (M00053)
Methionine salvage pathway (M00034)
beta-Oxidation, acyl-CoA synthesis (M00086)
CMP-KDO biosynthesis, ribulose-5P => CMP-KDO (M00063)
Tyrosine degradation, tyrosine => homogentisate (M00044)
NADH:quinone oxidoreductase, prokaryotes (M00144)
Succinate dehydrogenase, prokaryotes (M00149)
Citrate cycle, first carbon oxidation, oxaloacetate => 2-oxoglutarate (M00010)
Citrate cycle, second carbon oxidation, 2-oxoglutarate => oxaloacetate (M00011)
Glycolysis, core module involving three-carbon compounds (M00002)
Gluconeogenesis, oxaloacetate => fructose-6P (M00003)
Pentose phosphate pathway (Pentose phosphate cycle) (M00004)
PRPP biosynthesis, ribose-5P => PRPP (M00005)
Pentose phosphate pathway, oxidative phase, glucose-6P => ribulose-5P (M00006)
NAD biosynthesis, aspartate => quinolinate => NAD (M00115)
Ubiquinone biosynthesis, prokaryotes, chorismate (+ polyprenyl-PP) => ubiquinol (M00117)
Glutathione biosynthesis, glutamate => glutathione (M00118)
Pentose phosphate pathway, non-oxidative phase, fructose-6P => ribose-5P (M00007)
Entner-Doudoroff pathway, glucose-6P => glyceraldehyde-3P + pyruvate (M00008)
Citrate cycle (TCA cycle, Krebs cycle) (M00009)
Proline biosynthesis, glutamate => proline (M00015)
Lysine biosynthesis, succinyl-DAP pathway, aspartate => lysine (M00016)
Threonine biosynthesis, aspartate => homoserine => threonine (M00018)
Coenzyme A biosynthesis, pantothenate => CoA (M00120)
Heme biosynthesis, plants and bacteria, glutamate => heme (M00121)
Cobalamin biosynthesis, cobyrinate a,c-diamide => cobalamin (M00122)
Biotin biosynthesis, pimeloyl-ACP/CoA => biotin (M00123)
Pyridoxal phosphate biosynthesis, erythrose-4P => pyridoxal-P (M00124)
Assimilatory sulfate reduction, sulfate => H2S (M00176)
Purine degradation, xanthine => urea (M00546)
UDP-Glc biosynthesis, Glc => UDP-Glc (M00549)
Galactonate degradation, De Ley-Doudoroff pathway, galactonate => glycerate-3P (M00552)
Betaine biosynthesis, choline => betaine (M00555)
Glycine cleavage system (M00621)
Und-P-alpha-L-Ara4N biosynthesis, UDP-Glc => UDP-L-Ara4FN => Und-P-alpha-L-Ara4N (M00761)
Cytochrome o ubiquinol oxidase (M00417)
Isoleucine biosynthesis, threonine => 2-oxobutanoate => isoleucine (M00570)
Pimeloyl-ACP biosynthesis, BioC-BioH pathway, malonyl-ACP => pimeloyl-ACP (M00572)
F-type ATPase, prokaryotes and chloroplasts (M00157)
Leucine biosynthesis, 2-oxoisovalerate => 2-oxoisocaproate (M00432)
Fatty acid biosynthesis, initiation (M00082)
Fatty acid biosynthesis, elongation (M00083)
Pyruvate oxidation, pyruvate => acetyl-CoA (M00307)
beta-Oxidation (M00087)
Phosphatidylethanolamine (PE) biosynthesis, PA => PS => PE (M00093)
Arginine biosynthesis, ornithine => arginine (M00844)
Siroheme biosynthesis, glutamyl-tRNA => siroheme (M00846)
dTDP-L-Rha biosynthesis, Glc-1P => dTDP-L-Rha (M00793)
Arginine succinyltransferase pathway, arginine => glutamate (M00879)
Lipoic acid biosynthesis, plants and bacteria, octanoyl-ACP => dihydrolipoyl-E2/H (M00881)
Molybdenum cofactor biosynthesis, GTP => molybdenum cofactor (M00880)
Pyrimidine deoxyribonucleotide biosynthesis, UDP => dTTP (M00938)
Pyrimidine degradation, uracil => 3-hydroxypropanoate (M00939)
Betaine degradation, bacteria, betaine => pyruvate (M00975)
Proline degradation, proline => glutamate (M00970)
Guanine ribonucleotide degradation, GMP => Urate (M00959)
UDP-GlcNAc biosynthesis, prokaryotes, Fru-6P => UDP-GlcNAc (M00909)
Adenine ribonucleotide degradation, AMP => Urate (M00958)
UDP-MurNAc biosynthesis, Fru-6P => UDP-MurNAc (M00995)
PreQ1 biosynthesis, GTP => 7-Aminomethyl-7-deazaguanine (M00988)
Achromobactin biosynthesis, serine + citrate => achromobactin (M01058)
UDP-QuiNAc biosynthesis, UDP-GlcNAc => UDP-QuiNAc (M01009)
UDP-MurNAc biosynthesis, anhMurNAc => UDP-MurNAc (M00996)
UDP-Galf biosynthesis, UDP-Glc => UDP-Galf (M01004)
Methylcitrate cycle (M00982)
GDP-Man biosynthesis, Fru-6P => GDP-Man (M01000)
GDP-6-deoxy-Tal biosynthesis, GDP-Man => GDP-6-deoxy-Tal (M01019)

Related pathways
Glycolysis / Gluconeogenesis; Citrate cycle (TCA cycle); Pentose phosphate pathway; Pentose and glucuronate interconversions; Fructose and mannose metabolism; Galactose metabolism; Ascorbate and aldarate metabolism; Fatty acid biosynthesis; Fatty acid degradation; Mycolic acid biosynthesis; Ubiquinone and other terpenoid-quinone biosynthesis; Oxidative phosphorylation; Arginine biosynthesis; Purine metabolism; Pyrimidine metabolism; Alanine, aspartate and glutamate metabolism; Glycine, serine and threonine metabolism; Monobactam biosynthesis; Cysteine and methionine metabolism; Valine, leucine and isoleucine degradation; Valine, leucine and isoleucine biosynthesis; Lysine biosynthesis; Lysine degradation; Arginine and proline metabolism; Carbapenem biosynthesis; Histidine metabolism; Tyrosine metabolism; Phenylalanine metabolism; Chlorocyclohexane and chlorobenzene degradation; Benzoate degradation; Fluorobenzoate degradation; Tryptophan metabolism; Phenylalanine, tyrosine and tryptophan biosynthesis; Novobiocin biosynthesis; beta-Alanine metabolism; Taurine and hypotaurine metabolism; Phosphonate and phosphinate metabolism; Selenocompound metabolism; Cyanoamino acid metabolism; D-Amino acid metabolism; Glutathione metabolism; Starch and sucrose metabolism; Amino sugar and nucleotide sugar metabolism; Streptomycin biosynthesis; Polyketide sugar unit biosynthesis; Acarbose and validamycin biosynthesis; Lipopolysaccharide biosynthesis; O-Antigen nucleotide sugar biosynthesis; Exopolysaccharide biosynthesis; Peptidoglycan biosynthesis; Teichoic acid biosynthesis; Glycerolipid metabolism; Inositol phosphate metabolism; Glycerophospholipid metabolism; alpha-Linolenic acid metabolism; Pyruvate metabolism; Xylene degradation; Toluene degradation; Chloroalkane and chloroalkene degradation; Naphthalene degradation; Aminobenzoate degradation; Glyoxylate and dicarboxylate metabolism; Propanoate metabolism; Styrene degradation; Butanoate metabolism; C5-Branched dibasic acid metabolism; One carbon pool by folate; Methane metabolism; Carbon fixation by Calvin cycle; Other carbon fixation pathways; Thiamine metabolism; Riboflavin metabolism; Vitamin B6 metabolism; Nicotinate and nicotinamide metabolism; Pantothenate and CoA biosynthesis; Biotin metabolism; Lipoic acid metabolism; Folate biosynthesis; Atrazine degradation; Porphyrin metabolism; Terpenoid backbone biosynthesis; Pinene, camphor and geraniol degradation; Nitrogen metabolism; Sulfur metabolism; Caprolactam degradation; Degradation of flavonoids; Biosynthesis of various alkaloids; Biosynthesis of various other secondary metabolites; Biosynthesis of various antibiotics; Biosynthesis of various plant secondary metabolites; Biosynthesis of unsaturated fatty acids; Biosynthesis of siderophore group nonribosomal peptides
